Phospholipid Biosynthesis CL(10:0/18:1(9Z)/10:0/18:1(9Z)) (SMP0560680)

Organism: Raoultella planticola
Category: Metabolite Pathway / Metabolic
Propagated by homology from SMP0001771

Description:
Phospholipids are membrane components in E. coli. The major phospholipids of E. coli are phosphatidylethanolamine, phosphatidylglycerol, and cardiolipin. All phospholipids contain sn-glycerol-3-phosphate esterified with fatty acids at the sn-1 and sn-2 positions. The reaction starts from a glycerone phosphate (dihydroxyacetone phosphate) produced in glycolysis. The glycerone phosphate is transformed into an sn-glycerol 3-phosphate (glycerol 3 phosphate) by NADPH-driven glycerol-3-phosphate dehydrogenase. sn-Glycerol 3-phosphate is transformed to a 1-acyl-sn-glycerol 3-phosphate (lysophosphatidic acid). This can be achieved by an sn-glycerol-3-phosphate acyltransferase that interacts either with a long-chain acyl-CoA or with an acyl-[acp]. The 1-acyl-sn-glycerol 3-phosphate is transformed into a 1,2-diacyl-sn-glycerol 3-phosphate (phosphatidic acid) through a 1-acylglycerol-3-phosphate O-acyltransferase. This compound is then converted into a CPD-diacylglycerol through a CTP phosphatidate cytididyltransferase. CPD-diacylglycerol can be transformed either into an L-1-phosphatidylserine or an L-1-phosphatidylglycerol-phosphate through a phosphatidylserine synthase or a phosphatidylglycerophosphate synthase, respectively. The L-1-phosphatidylserine transforms into L-1-phosphatidylethanolamine through a phosphatidylserine decarboxylase. On the other hand, L-1-phosphatidylglycerol-phosphate gets transformed into an L-1-phosphatidyl-glycerol through a phosphatidylglycerophosphatase. These 2 products combine to produce a cardiolipin and an ethanolamine. The L-1 phosphatidyl-glycerol can also interact with cardiolipin synthase resulting in a glycerol and a cardiolipin.